Methane metabolism in Polaromonas sp. EUR3 1.2.1
Subsystem of 1305734.0 (lanl/friendlyNets), a genome-scale metabolic model of Polaromonas sp. EUR3 1.2.1. It holds 4 reactions and 3 genes.
The model file names no subsystems; reactions are grouped by the subsystem or pathway that their identifiers have in BiGG, VMH, KEGG or MetaCyc, so a group may be only a fragment of its pathway.

- D-fructose-1,6-bisphosphate + H2O -> D-fructose-6-phosphate + Phosphate in the cytosol. D-Fructose-1,6-bisphosphate 1-phosphohydrolase (EC 3.1.3.11), encoded by MCZ8255994.1.
- D-fructose-1,6-bisphosphate <-> Glycerone-phosphate + Glyceraldehyde3-phosphate in the cytosol. D-fructose-1,6-bisphosphate D-glyceraldehyde-3-phosphate-lyase (glycerone-phosphate-forming) (EC 4.1.2.13), encoded by MCZ8256245.1.
- GSH + Formaldehyde <-> S-(Hydroxymethyl)glutathione in the cytosol. S-(hydroxymethyl)glutathione synthase (EC 4.4.1.22), no gene assigned.
- S-(Hydroxymethyl)glutathione + NAD <-> S-Formylglutathione + NADH + H+ in the cytosol. S-(hydroxymethyl)glutathione dehydrogenase (EC 1.-.-.-, 1.1.1.284), encoded by MCZ8254187.1.

Genes: MCZ8254187.1, MCZ8255994.1, MCZ8256245.1